# Phenylalanine, tyrosine and tryptophan biosynthesis - Hymenobacter sp. APR13
KEGG pathway hym00400
Organism: Hymenobacter sp. APR13 (Prokaryotes > Bacteria > Bacteroidota > Hymenobacter)
Projected from a reference pathway through KEGG orthologs, so not all of it need apply to this organism.
Class: Metabolism > Amino acid metabolism

Tryptophan biosynthesis, chorismate => tryptophan (module M00023, complete in this genome)
(1) Chorismate => Anthranilate. Chorismate + Ammonia <=> Anthranilate + Pyruvate + H2O (R00985, EC 4.1.3.27). Catalysed by anthranilate synthase component I: N008_00630; anthranilate synthase component II: N008_00625, N008_06210. Alternatively: Chorismate + L-Glutamine <=> Anthranilate + Pyruvate + L-Glutamate (R00986, EC 4.1.3.27). Catalysed by anthranilate synthase component I: N008_00630; anthranilate synthase component II: N008_00625, N008_06210.
(2) Anthranilate <=> N-(5-Phospho-D-ribosyl)anthranilate. N-(5-Phospho-D-ribosyl)anthranilate + Diphosphate <=> Anthranilate + 5-Phospho-alpha-D-ribose 1-diphosphate (R01073, EC 2.4.2.18). Catalysed by anthranilate phosphoribosyltransferase: N008_00620.
(3) N-(5-Phospho-D-ribosyl)anthranilate <=> 1-(2-Carboxyphenylamino)-1-deoxy-D-ribulose 5-phosphate (R03509, EC 5.3.1.24). Catalysed by phosphoribosylanthranilate isomerase: N008_00610, N008_18165.
(4) 1-(2-Carboxyphenylamino)-1-deoxy-D-ribulose 5-phosphate <=> Indoleglycerol phosphate. 1-(2-Carboxyphenylamino)-1-deoxy-D-ribulose 5-phosphate <=> Indoleglycerol phosphate + CO2 + H2O (R03508, EC 4.1.1.48). Catalysed by indole-3-glycerol phosphate synthase: N008_00615.
(5) Indoleglycerol phosphate <=> L-Tryptophan. L-Serine + Indoleglycerol phosphate <=> L-Tryptophan + D-Glyceraldehyde 3-phosphate + H2O (R02722, EC 4.2.1.20). Catalysed by tryptophan synthase alpha chain: N008_00595; tryptophan synthase beta chain: N008_00600.

Shikimate pathway, phosphoenolpyruvate + erythrose-4P => chorismate (module M00022, partly present)
(1) Phosphoenolpyruvate + D-Erythrose 4-phosphate => 2-Dehydro-3-deoxy-D-arabino-heptonate 7-phosphate. Phosphoenolpyruvate + D-Erythrose 4-phosphate + H2O <=> 2-Dehydro-3-deoxy-D-arabino-heptonate 7-phosphate + Orthophosphate (R01826, EC 2.5.1.54). Catalysed by 3-deoxy-7-phosphoheptulonate synthase: N008_00590.
(2) 2-Dehydro-3-deoxy-D-arabino-heptonate 7-phosphate => 3-Dehydroquinate. 2-Dehydro-3-deoxy-D-arabino-heptonate 7-phosphate <=> 3-Dehydroquinate + Orthophosphate (R03083, EC 4.2.3.4). Catalysed by 3-dehydroquinate synthase: N008_03530.
(3) 3-Dehydroquinate <=> 3-Dehydroshikimate. 3-Dehydroquinate <=> 3-Dehydroshikimate + H2O (R03084, EC 4.2.1.10). Catalysed by 3-dehydroquinate dehydratase II: N008_00855.
(4) 3-Dehydroshikimate <=> Shikimate. Reaction R02413. No gene is listed for this step.
(5) Shikimate => Shikimate 3-phosphate. ATP + Shikimate <=> ADP + Shikimate 3-phosphate (R02412, EC 2.7.1.71). Catalysed by shikimate kinase: N008_09825.
(6) Shikimate 3-phosphate <=> 5-O-(1-Carboxyvinyl)-3-phosphoshikimate. Phosphoenolpyruvate + Shikimate 3-phosphate <=> Orthophosphate + 5-O-(1-Carboxyvinyl)-3-phosphoshikimate (R03460, EC 2.5.1.19). Catalysed by 3-phosphoshikimate 1-carboxyvinyltransferase: N008_03525.
(7) 5-O-(1-Carboxyvinyl)-3-phosphoshikimate => Chorismate. 5-O-(1-Carboxyvinyl)-3-phosphoshikimate <=> Chorismate + Orthophosphate (R01714, EC 4.2.3.5). Catalysed by chorismate synthase: N008_12065.

Phenylalanine biosynthesis, chorismate => phenylpyruvate => phenylalanine (module M00024, partly present)
(1) Chorismate <=> Prephenate (R01715, EC 5.4.99.5). Catalysed by chorismate mutase: N008_03550, N008_08465.
(2) Prephenate => Phenylpyruvate. Prephenate <=> Phenylpyruvate + H2O + CO2 (R01373, EC 4.2.1.51). Catalysed by prephenate dehydratase: N008_08450.
(3) Phenylpyruvate <=> L-Phenylalanine. L-Phenylalanine + 2-Oxoglutarate <=> Phenylpyruvate + L-Glutamate (R00694, EC 2.6.1.1, 2.6.1.9). Catalysed by aspartate aminotransferase: N008_03005, N008_04960, N008_14965, N008_19200; histidinol-phosphate aminotransferase: N008_18095.

Tyrosine biosynthesis, chorismate => HPP => tyrosine (module M00025, partly present)
(1) Chorismate <=> Prephenate. Reaction R01715 (N008_03550, N008_08465), as in step 1 of module M00024.
(2) Prephenate <=> 3-(4-Hydroxyphenyl)pyruvate. Prephenate + NAD+ <=> 3-(4-Hydroxyphenyl)pyruvate + CO2 + NADH + H+ (R01728, EC 1.3.1.12). Catalysed by prephenate dehydrogenase: N008_08460.
(3) 3-(4-Hydroxyphenyl)pyruvate <=> L-Tyrosine. L-Tyrosine + 2-Oxoglutarate <=> 3-(4-Hydroxyphenyl)pyruvate + L-Glutamate (R00734, EC 2.6.1.1, 2.6.1.9). Catalysed by aspartate aminotransferase: N008_03005, N008_04960, N008_14965, N008_19200; histidinol-phosphate aminotransferase: N008_18095.

Further reactions
* L-Arogenate => L-Phenylalanine. L-Arogenate <=> L-Phenylalanine + H2O + CO2 (R00691, EC 4.2.1.51). Catalysed by prephenate dehydratase: N008_08450.
* Indoleglycerol phosphate <=> Indole. Indoleglycerol phosphate <=> Indole + D-Glyceraldehyde 3-phosphate (R02340, EC 4.2.1.20). Catalysed by tryptophan synthase alpha chain: N008_00595; tryptophan synthase beta chain: N008_00600.
* Indole => L-Tryptophan. L-Serine + Indole <=> L-Tryptophan + H2O (R00674, EC 4.2.1.20). Catalysed by tryptophan synthase alpha chain: N008_00595; tryptophan synthase beta chain: N008_00600.
* L-Phenylalanine => L-Tyrosine. Tetrahydrobiopterin + L-Phenylalanine + Oxygen <=> Dihydrobiopterin + L-Tyrosine + H2O (R01795, EC 1.14.16.1). Catalysed by phenylalanine-4-hydroxylase: N008_00565, N008_00570.

Modules complete in this genome
* Tryptophan biosynthesis, chorismate => tryptophan (M00023)
